AGORA2 Eisenbergiella nov ERR2221178: genome-scale metabolic model of Eisenbergiella nov ERR2221178 (version 2.01)
AGORA2 reconstructs the metabolism of human-associated microbes: drafts from KBase/ModelSEED refined with the DEMETER pipeline (Heinken et al. 2023, PMID 36658342).

The model has 1074 reactions, 1013 metabolites and 959 genes. Metabolites by compartment: cytosol 902, extracellular space 111.

Subsystems (reactions, genes):
- Glycerophospholipid metabolism: 136, 21
- Exchange/demand reaction: 120, 131
- Transport, extracellular: 118, 151
- Fatty acid synthesis: 98, 11
- Cell wall biosynthesis: 41, 30
- Nucleotide interconversion: 41, 36
- Glycolysis/gluconeogenesis: 29, 37
- Valine, leucine, and isoleucine metabolism: 24, 22
- Vitamin B12 metabolism: 24, 15
- Pentose phosphate pathway: 24, 36
- Folate metabolism: 20, 16
- Starch and sucrose metabolism: 20, 36
- Glycine, serine, alanine, and threonine metabolism: 19, 49
- Pyruvate metabolism: 18, 26
- Peptide metabolism: 18, 7
- Aminosugar metabolism: 17, 26
- Ubiquinone and other terpenoid-quinone biosynthesis: 15, 3
- Fructose and mannose metabolism: 15, 29
- Arginine and proline metabolism: 14, 16
- Methionine and cysteine metabolism: 14, 14
- Terpenoid backbone biosynthesis: 14, 9
- Pyrimidine synthesis: 12, 21
- Purine synthesis: 11, 12
- Pentose and glucuronate interconversions: 11, 14
- Histidine metabolism: 11, 11
- Phenylalanine metabolism: 10, 12
- NAD metabolism: 10, 9
- Tryptophan metabolism: 9, 10
- Pyrimidine catabolism: 9, 11
- Citric acid cycle: 9, 6
- Purine catabolism: 8, 6
- Fatty acid oxidation: 8, 6
- Thiamine metabolism: 8, 7
- Vitamin B6 metabolism: 7, 6
- CoA synthesis: 7, 5
- Alanine and aspartate metabolism: 7, 12
- Lysine metabolism: 6, 6
- Glutamate metabolism: 6, 14
- Plant polysaccharide degradation: 6, 28
- Urea cycle: 5, 5
- Reactions with no subsystem: 5, 10
- Heme synthesis: 5, 5
- Glyoxylate and dicarboxylate metabolism: 5, 8
- Tyrosine metabolism: 4, 8
- Propanoate metabolism: 4, 8
- Butanoate metabolism: 4, 5
- Nucleotide salvage pathway: 4, 4
- Cholesterol metabolism: 4, 3
- Galactose metabolism: 4, 53
- Inositol phosphate metabolism: 4, 2
- Unassigned: 4, 7
- Beta-alanine metabolism: 3, 1
- Vitamin B2 metabolism: 3, 6
- Lipopolysaccharide biosynthesis: 3, 7
- ROS detoxification: 3, 5
- Glutathione metabolism: 2, 7
- Nucleotide sugar metabolism: 2, 3
- tRNA Charging: 2, 2
- Biosynthesis of siderophore group nonribosomal peptides: 2, 2
- Aminobenzoate degradation: 1, 1
- Biotin metabolism: 1, 1
- Tetrahydrobiopterin metabolism: 1, 1
- Squalene and cholesterol synthesis: 1, 1
- Naphthalene degradation: 1, 1
- Lipoate metabolism: 1, 1
- Others: 1, 1
- Sulfur metabolism: 1, 3